One subsystem of 174.80 (emmamglass/PATHGENN), a genome-scale metabolic model of Leptospira borgpetersenii: 5 reactions and 4 genes.
The model file names no subsystems; reactions are grouped by the subsystem or pathway that their identifiers have in BiGG, VMH, KEGG or MetaCyc, so a group may be only a fragment of its pathway.
Gene identifiers with a prefix, such as labr:CHH27_17525, appear to be sequence matches in KEGG and can belong to other species.

- NADP + Episterol <=> NADPH + 5-Dehydroepisterol + H+ in the cytosol. 5alpha-cholest-7-en-3beta-ol, NAD(P)H:oxygen 5-oxidoreductase (EC 1.14.21.6), encoded by labr:CHH27_17525 or lbj:LBJ_0847 or hch:HCH_01597.
- Episterol <=> 2 H+ + 5-Dehydroepisterol in the cytosol. R07491 (EC 1.14.21.6, 1.3.3.-), encoded by labr:CHH27_17525 or lbj:LBJ_0847 or hch:HCH_01597.
- delta7-Avenasterol <=> 5-Dehydroavenasterol + 2 H+ in the cytosol. rxn07317 (EC 1.14.21.6), encoded by labr:CHH27_17525 or lbj:LBJ_0847 or hch:HCH_01597.
- O2 + Lathosterol + NADPH + H+ => Provitamin D3 + 2 H2O + NADP in the cytosol. Delta7-Sterol-C5(6)-Desaturase (EC 1.14.21.6), encoded by labr:CHH27_17525 or lbj:LBJ_0847 or hch:HCH_01597.
- Cholesterol ester + H2O <=> Carboxylic acid + H+ + Cholesterol in the cytosol. cholesterol ester acylhydrolase (EC 3.1.1.13), encoded by lbj:LBJ_2710.

Subsystem: Steroid biosynthesis